Mismatch repair - Lysinibacillus sp. MHQ-1
KEGG pathway lym03430
Organism: Lysinibacillus sp. MHQ-1 (Prokaryotes > Bacteria > Bacillati > Bacillota)
The steps and any description are KEGG's general ones. This genome's genes are matched to them by orthology.
Only part of this genome's gene assignments is listed here.
Class: Genetic Information Processing > Replication and repair

Genes
ssb (OL548_05025): single-strand DNA-binding protein [K03111]
